beta-Alanine metabolism in Bacillus flexus 27Col1.1E
Subsystem of AGORA 1.03 Bacillus flexus 27Col1.1E, a genome-scale metabolic model of Bacillus flexus 27Col1.1E. It holds 4 reactions and 11 genes.

reaction | equation | compartment | EC | gene rule | PMID
Aminobutyraldehyde Dehydrogenase | 4-Aminobutanal + H2O + NAD+ => 4-Aminobutanoate + 2 H+ + NADH | cytosol | 1.2.1.-, 1.2.1.19, 1.2.1.3 | (g.209156.CDS.4460 or g.209156.CDS.4217 or g.209156.CDS.4908 or g.209156.CDS.4637 or g.209156.CDS.252 or g.209156.CDS.2031) or g.209156.CDS.1749 | -
4-Aminobutyraldehyde:nad[c]+ oxidoreductase | 4-Aminobutanal + H2O + NADP+ <=> 4-Aminobutanoate + 2 H+ + NADPH | cytosol | - | g.209156.CDS.4908 or g.209156.CDS.4637 or g.209156.CDS.4217 or g.209156.CDS.4460 or g.209156.CDS.252 or g.209156.CDS.2031 | -
Aspartate 1-Decarboxylase | L-aspartate(1-) + H+ => beta-alanine + CO2 | cytosol | 4.1.1.11, 4.1.1.15 | g.209156.CDS.161 or g.209156.CDS.3385 or (g.209156.CDS.626 or g.209156.CDS.5725) | -
Beta-Aminopropion Aldehyde:NAD+ Oxidoreductase | beta-Aminopropion aldehyde + H2O + NAD+ => beta-alanine + 2 H+ + NADH | cytosol | - | g.209156.CDS.2031 or g.209156.CDS.252 or g.209156.CDS.4637 or g.209156.CDS.4908 or g.209156.CDS.4217 or g.209156.CDS.4460 | -

Genes: g.209156.CDS.4460, g.209156.CDS.4217, g.209156.CDS.4908, g.209156.CDS.4637, g.209156.CDS.252, g.209156.CDS.2031, g.209156.CDS.1749, g.209156.CDS.161, g.209156.CDS.3385, g.209156.CDS.626, g.209156.CDS.5725